Benzoate degradation in Streptococcus dysgalactiae subsp. equisimilis
Subsystem of 119602.564 (emmamglass/PATHGENN), a genome-scale metabolic model of Streptococcus dysgalactiae subsp. equisimilis. It holds 6 reactions and 5 genes.
The model file names no subsystems; reactions are grouped by the subsystem or pathway that their identifiers have in BiGG, VMH, KEGG or MetaCyc, so a group may be only a fragment of its pathway.
Gene identifiers with a prefix, such as sds:SDEG_1598, appear to be sequence matches in KEGG and can belong to other species.

- 3-Hydroxypimelyl-CoA + NAD <=> 3-Ketopimelyl-CoA + NADH + H+ in the cytosol. 3-hydroxypimeloyl-CoA:NAD+ oxidoreductase (EC 1.1.1.259), encoded by sds:SDEG_1598.
- 3-Ketopimelyl-CoA + CoA <=> Glutaryl-CoA + Acetyl-CoA in the cytosol. dicarboxylate 3oxoacyl-coa thiolase (c7:0) (EC 2.3.1.-), encoded by sds:SDEG_1597.
- Catechol + O2 => 2-Hydroxymuconic semialdehyde + H+ in the cytosol. Catechol:oxygen 2,3-oxidoreductase(decyclizing) (EC 1.13.11.2), encoded by too:C7K38_03785 or sda:GGS_1904.
- H2O + NAD + 2-Hydroxymuconic semialdehyde <=> 2-Hydroxymuconate + NADH + 2 H+ in the cytosol. 2-Hydroxymuconate semialdehyde:NAD+ 6-oxidoreductase (EC 1.2.1.32, 1.2.1.85), no gene assigned.
- 2-Hydroxymuconate <=> 4-Oxalocrotonate in the cytosol. 4-oxalocrotonate tautomerase (EC 5.3.2.-, 5.3.2.6), encoded by sds:SDEG_0898.
- 3-Sulfocatechol + H2O + O2 => 2-Hydroxymuconate + 2 H+ + Sulfite in the cytosol. 2,3-dihydroxybenzenesulfonate 2,3-dioxygenase (EC 1.13.11.2), encoded by too:C7K38_03785 or sda:GGS_1904.

Genes: sds:SDEG_1597, sds:SDEG_1598, too:C7K38_03785, sda:GGS_1904, sds:SDEG_0898